One subsystem of KBase model GCF_001005905.1, a genome-scale metabolic model of Salinicoccus halodurans: 7 reactions and 6 genes.
The model file names no subsystems; reactions are grouped by the subsystem or pathway that their identifiers have in BiGG, VMH, KEGG or MetaCyc, so a group may be only a fragment of its pathway.

1. Undecaprenyl-diphosphate phosphohydrolase, EC 3.6.1.27
   H2O + Bactoprenyl diphosphate -> Phosphate + 2 H+ + Undecaprenylphosphate  (cytosol)
   Genes: AAT16_RS03315

2. UDPMurAc(oyl-L-Ala-D-gamma-Glu-L-Lys-D-Ala-D-Ala):undecaprenyl-phosphate phospho-N-acetylmuramoyl-pentapeptide-transferase, EC 2.7.8.13
   Undecaprenylphosphate + UDPMurAc(oyl-L-Ala-D-gamma-Glu-L-Lys-D-Ala-D-Ala) <-> UMP + MurAc(oyl-L-Ala-D-gamma-Glu-L-Lys-D-Ala-D-Ala)-diphospho- undecaprenol  (cytosol)
   Genes: AAT16_RS05405

3. UDP-N-acetylmuramoyl-L-alanyl-gamma-D-glutamyl-meso-2,6-diaminopimeloyl-D-alanyl-D-alanine:undecaprenyl-phosphate phospho-N-acetylmuramoyl-pentapeptide-transferase, EC 2.7.8.13
   Undecaprenylphosphate + UDP-N-acetylmuramoyl-L-alanyl-D-glutamyl-6-carboxy-L-lysyl-D-alanyl- D-alanine <-> UMP + Undecaprenyl-diphospho-N-acetylmuramoyl-L-alanyl-D-glutamyl-meso-2-6-diaminopimeloyl-D-alanyl-D-alanine  (cytosol)
   Genes: AAT16_RS05405

4. UDP-N-acetyl-D-glucosamine:undecaprenyl-diphospho-N-acetylmuramoyl-L-alanyl-gamma-D-glutamyl-meso-2,6-diaminopimeloyl-D-alanyl-D-alanine 4-beta-N-acetylglucosaminlytransferase, EC 2.4.1.227
   UDP-N-acetylglucosamine + Undecaprenyl-diphospho-N-acetylmuramoyl-L-alanyl-D-glutamyl-meso-2-6-diaminopimeloyl-D-alanyl-D-alanine <-> UDP + Undecaprenyl-diphospho-N-acetylmuramoyl--N-acetylglucosamine-L-ala-D-glu-meso-2-6-diaminopimeloyl-D-ala-D-ala  (cytosol)
   Genes: AAT16_RS07660

5. Undecaprenyl-diphospho-N-acetylmuramoyl-(N-acetylglucosamine)-, EC 6.3.1.2
   ATP + NH3 + Undecaprenyl-diphospho-N-acetylmuramoyl--N-acetylglucosamine-L-ala-D-glu-meso-2-6-diaminopimeloyl-D-ala-D-ala -> ADP + Phosphate + H+ + Undecaprenyl-diphospho-N-acetylmuramoyl-(N-acetylglucosamine)-L-alanyl-D-glutaminyl-meso-2,6-diaminopimeloyl-D-alanyl-D-alanine  (cytosol)
   Genes: AAT16_RS12490 and AAT16_RS12445 and AAT16_RS01105

6. UDP-N-acetyl-D-glucosamine:N-acetyl-alpha-D-muramyl(oyl-L-Ala-gamma-D-Glu-L-Lys-D-Ala-D-Ala)-diphosphoundecaprenol 4-beta-N-acetylglucosaminlytransferase, EC 2.4.1.227
   UDP-N-acetylglucosamine + MurAc(oyl-L-Ala-D-gamma-Glu-L-Lys-D-Ala-D-Ala)-diphospho- undecaprenol <-> UDP + Undecaprenyl-diphospho-N-acetylmuramoyl-(N-acetylglucosamine)-L-alanyl-gamma-D-glutamyl-L-lysyl-D-alanyl-D-alanine  (cytosol)
   Genes: AAT16_RS07660

7. Undecaprenyl-diphospho-N-acetylmuramoyl-(N-acetylglucosamine)-L-alanyl-gamma-D-glutamyl-L-lysyl-D-alanyl-D-alanine:ammonia ligase (ADP-forming), EC 6.3.5.-
   ATP + NH3 + Undecaprenyl-diphospho-N-acetylmuramoyl-(N-acetylglucosamine)-L-alanyl-gamma-D-glutamyl-L-lysyl-D-alanyl-D-alanine -> ADP + Phosphate + H+ + Undecaprenyl-diphospho-N-acetylmuramoyl-(N-acetylglucosamine)-L-alanyl-D-isoglutaminyl-L-lysyl-D-alanyl-D-alanine  (cytosol)
   Genes: AAT16_RS12490 and AAT16_RS12445 and AAT16_RS01105

Subsystem: Peptidoglycan biosynthesis